One subsystem of R_gnavus (DriesClose/Validation-PaRMMoSaHN), a genome-scale metabolic model of an organism or community that the file does not name: 3 reactions and 1 gene.

reaction | equation | compartment | EC | gene rule | PMID
ATP:pantothenate 4'-phosphotransferase | ATP + Pantetheine => H+ + ADP + Phosphopantetheine | cytosol | 2.7.1.33 | BPNJPA_13165 | -
ATP:pantothenate 4'-phosphotransferase | ATP + N-Pantothenoylcysteine => H+ + ADP + (R)-4'-Phosphopantothenoyl-L-cysteine | cytosol | 2.7.1.33 | BPNJPA_13165 | -
ATP:pantothenate 4'-phosphotransferase | ATP + PAN => H+ + ADP + 4-phosphopantothenate | cytosol | 2.7.1.33 | BPNJPA_13165 | -

Subsystem: phosphopantothenate biosynthesis II